Glycosylphosphatidylinositol(GPI)-anchor biosynthesis in Monodelphis domestica
Subsystem of Path2Models BMID000000140292, a genome-scale metabolic model of Monodelphis domestica. It holds 10 reactions and 19 genes.
The model assigns no subsystems; reactions are grouped by the KEGG pathway of their KEGG reaction, so a group may be only a fragment of its pathway. Arrows are two-way because the pipeline did not curate directions.

1. R05916_c, EC 2.4.1.198
   UDP + MNXM9315 <-> UDP-N-acetyl-alpha-D-glucosamine(2-) + a 1-phosphatidyl-1D-myo-inositol  (intracellular)
   Genes: PYURF or LOC100619226 or DPM2 or PIGQ or PIGP or PIGH or LOC103094654 or PIGA

2. MNXR16366_i, EC 3.5.1.89
   H2O + MNXM9315 <-> acetate + MNXM7902  (intracellular)
   Genes: PIGL

3. glycoprotein-phosphatidylinositol phosphatidohydrolase, EC 3.1.4.50
   H2O + MNXM7902 <-> a 1,2-diacylglycerol-3-phosphate + 6-(alpha-D-glucosazaniumyl)-1D-myo-inositol  (intracellular)
   Genes: GPLD1

4. R05918_c, EC 2.3.-.-
   CoA + MNXM9282 <-> MNXM7902 + palmitoyl-CoA  (intracellular)
   Genes: PIGW

5. R05919_c
   Dolichyl phosphate + MNXM9293 <-> Dolichyl phosphate D-mannose + MNXM9282  (intracellular)
   Genes: PIGX or PIGM

6. R05922_c, EC 2.4.1.-
   Dolichyl phosphate D-mannose + MNXM9301 <-> MNXM7903 + Dolichyl phosphate  (intracellular)
   Genes: PIGB

7. MNXR60657_i
   sn-glycero-3-phosphoethanolamine zwitterion + MNXM7903 <-> MNXM13348 + 1,2-diacyl-sn-glycerol  (intracellular)
   Genes: PIGF or PIGO

8. MNXR59964_i, EC 2.7.-.-
   1,2-diacyl-sn-glycerol + MNXM9300 <-> sn-glycero-3-phosphoethanolamine zwitterion + MNXM9293  (intracellular)
   Genes: PIGN

9. MNXR59966_i, EC 2.7.-.-
   sn-glycero-3-phosphoethanolamine zwitterion + MNXM9331 <-> MNXM13363 + 1,2-diacyl-sn-glycerol  (intracellular)
   Genes: PIGG

10. MNXR36237_i, EC 2.4.1.-
   Dolichyl phosphate + MNXM9301 <-> Dolichyl phosphate D-mannose + MNXM9300  (intracellular)
   Genes: PIGV